iCyh755 (Fxe/biomodels): One carbon pool by folate
Organism: an organism or community that the file does not name
8 reactions and 7 genes.
The model file names no subsystems; reactions are grouped by the subsystem or pathway that their identifiers have in BiGG, VMH, KEGG or MetaCyc, so a group may be only a fragment of its pathway.

1. 5,10-methylenetetrahydrofolate:NADP+ oxidoreductase, EC 1.5.1.5
   NADP + 5-10-Methylenetetrahydrofolate ⇌ NADPH + 5-10-Methenyltetrahydrofolate  (cytosol)
   Genes: Cyan8802_1617

2. 5,10-Methenyltetrahydrofolate 5-hydrolase(decyclizing), EC 3.5.4.9
   H2O + 5-10-Methenyltetrahydrofolate ⇌ H+ + 10-Formyltetrahydrofolate  (cytosol)
   Genes: Cyan8802_1617

3. 10-Formyltetrahydrofolate:L-methionyl-tRNA N-formyltransferase, EC 2.1.2.9
   L-Methionyl-tRNA + 10-Formyltetrahydrofolate → H+ + Tetrahydrofolate + N-Formylmethionyl-tRNA  (cytosol)
   Genes: Cyan8802_1572

4. 5,6,7,8-Tetrahydrofolate:NADP+ oxidoreductase, EC 1.5.1.3
   NADP + Tetrahydrofolate ⇌ H+ + NADPH + Dihydrofolate  (cytosol)
   Genes: Cyan8802_0561

5. S-Aminomethyldihydrolipoylprotein:(6S)-tetrahydrofolate, EC 2.1.2.10
   H2O + 5-10-Methenyltetrahydrofolate → H+ + 5-Formyltetrahydrofolate  (cytosol)
   Genes: Cyan8802_0061 or Cyan8802_3874

6. 5-Formyltetrahydrofolate cyclo-ligase (ADP-forming), EC 6.3.3.2
   ATP + 5-Formyltetrahydrofolate → ADP + Phosphate + 5-10-Methenyltetrahydrofolate  (cytosol)
   Genes: Cyan8802_3767

7. 5-methyltetrahydrofolate:NADP+ oxidoreductase, EC 1.7.99.5
   2 H+ + NADPH + 5-10-Methylenetetrahydrofolate → NADP + 5-Methyltetrahydrofolate  (cytosol)
   Genes: Cyan8802_2074

8. 5-methyltetrahydrofolate:NAD+ oxidoreductase, EC 1.5.1.20
   NADH + 2 H+ + 5-10-Methylenetetrahydrofolate → NAD + 5-Methyltetrahydrofolate  (cytosol)
   Genes: Cyan8802_2074